# De Novo Triacylglycerol Biosynthesis TG(24:1(15Z)/20:3(8Z,11Z,14Z)/22:6(4Z,7Z,10Z,13Z,16Z,19Z)) (SMP0037125, PW038028)

Organism: Homo sapiens
Category: Metabolite Pathway / Metabolic

## Summary
A triglyceride (TG, triacylglycerol, TAG, or triacylglyceride) is an ester derived from glycerol and three fatty acids. Triglycerides are the main constituents of body fat in humans and other animals, as well as vegetable fat. They are also present in the blood to enable the bidirectional transference of adipose fat and blood glucose from the liver, and are a major component of human skin oils. (Wikipedia) De novo biosynthesis of triglycerides is also known as the phosphatidic acid pathway, and it is mainly associated with the liver and adipose tissue. All membrane-localized enzymes are coloured dark green in the image. First, dihydroxyacetone phosphate (or glycerone phosphate) from glycolysis is used by the cytosolic enzyme glycerol-3-phosphate dehydrogenase [NAD(+)] to synthesize sn-glycerol 3-phosphate. Second, the mitochondrial outer membrane enzyme glycerol-3-phosphate acyltransferase esterifies an acyl-group to the sn-1 position of sn-glycerol 3-phosphate to form 1-acyl-sn-glycerol 3-phosphate (lysophosphatidic acid or LPA). The next three steps are localized to the endoplasmic reticulum membrane. The enzyme 1-acyl-sn-glycerol-3-phosphate acyltransferase converts LPA into phosphatidic acid (1,2-diacyl-sn-glycerol 3-phosphate) by esterifying an acyl-group to the sn-2 position of the glycerol backbone. Next, magnesium-dependent phosphatidate phosphatase catalyzes the conversion of phosphatidic acid into diacylglycerol. Last, the enzyme diacylglycerol O-acyltransferase synthesizes triacylglycerol from diacylglycerol and a fatty acyl-CoA.

## Steps
1. NADH + Dihydroxyacetone phosphate + Hydrogen Ion => NAD + Glycerol 3-phosphate; catalyst: Glycerol-3-phosphate dehydrogenase [NAD(+)], cytoplasmic (GPD1)
2. Nervonoyl-CoA + Glycerol 3-phosphate => Coenzyme A + LPA(24:1(15Z)/0:0); catalyst: Glycerol-3-phosphate acyltransferase 1, mitochondrial (GPAM)
3. Dihomo-gamma-Linolenoyl-CoA + LPA(24:1(15Z)/0:0) => Coenzyme A + PA(24:1(15Z)/20:3(8Z,11Z,14Z)); catalyst: 1-acyl-sn-glycerol-3-phosphate acyltransferase alpha (AGPAT1)
4. PA(24:1(15Z)/20:3(8Z,11Z,14Z)) + Water => DG(24:1(15Z)/20:3(8Z,11Z,14Z)/0:0) + Phosphate; catalyst: Phosphatidate phosphatase LPIN1 (LPIN1)
5. Docosahexaenoyl-CoA + DG(24:1(15Z)/20:3(8Z,11Z,14Z)/0:0) => Coenzyme A + TG(24:1(15Z)/20:3(8Z,11Z,14Z)/22:6(4Z,7Z,10Z,13Z,16Z,19Z)); catalyst: Diacylglycerol O-acyltransferase 1 (DGAT1)

## Linked pathways
Glycolysis via Dihydroxyacetone phosphate

## Proteins
Glycerol-3-phosphate acyltransferase 1, mitochondrial (GPAM, Q9HCL2); Glycerol-3-phosphate dehydrogenase [NAD(+)], cytoplasmic (GPD1, P21695); 1-acyl-sn-glycerol-3-phosphate acyltransferase alpha (AGPAT1, Q99943); Diacylglycerol O-acyltransferase 1 (DGAT1, O75907); Phosphatidate phosphatase LPIN1 (LPIN1, Q14693)

## Metabolites
Coenzyme A; DG(24:1(15Z)/20:3(8Z,11Z,14Z)/0:0); Dihomo-gamma-Linolenoyl-CoA; Dihydroxyacetone phosphate; Docosahexaenoyl-CoA; Glycerol 3-phosphate; Hydrogen Ion; LPA(24:1(15Z)/0:0); NAD; NADH; Nervonoyl-CoA; PA(24:1(15Z)/20:3(8Z,11Z,14Z)); Phosphate; TG(24:1(15Z)/20:3(8Z,11Z,14Z)/22:6(4Z,7Z,10Z,13Z,16Z,19Z)); Water

## References
PMID 18238778, PMID 21873652, PMID 16214399, PMID 8944226, PMID 24549054, PMID 7772607, PMID 14702039, PMID 17974005